One subsystem of Generated by homology with MetaCyc database (JunGeng/Microbiota-D3), a genome-scale metabolic model of Dorea longicatena DSM 13814: 16 reactions and 17 genes.

1. lysinemdashtRNA ligase, EC 6.1.1.6
   ATP + L-lysine + LYS-tRNAs → AMP + Charged-LYS-tRNAs + diphosphate  (system)
   Genes: lysS [WP_044920602.1]
   Rhea 20793; KEGG R03658

2. valinemdashtRNA ligase, EC 6.1.1.9
   ATP + L-valine + VAL-tRNAs → AMP + Charged-VAL-tRNAs + diphosphate  (system)
   Genes: NQ508_RS11830 [WP_006428233.1]
   Rhea 10705; KEGG R03665

3. threoninemdashtRNA ligase, EC 6.1.1.3
   ATP + L-threonine + THR-tRNAs → AMP + Charged-THR-tRNAs + diphosphate  (system)
   Genes: thrS [WP_044920235.1]
   Rhea 24625; KEGG R03663

4. glutamatemdashtRNA ligase;glutamyl-tRNAGlu synthetase, EC 6.1.1.17
   ATP + L-glutamate + GLT-tRNAs → AMP + Charged-GLT-tRNAs + diphosphate  (system)
   Genes: gltX [WP_022416055.1]
   Rhea 23541; KEGG R05578

5. asparaginemdashtRNA ligase;asparaginyl-tRNA synthetase, EC 6.1.1.22
   L-asparagine + ASN-tRNAs + ATP → AMP + Charged-ASN-tRNAs + diphosphate  (system)
   Genes: asnS [WP_006427511.1]
   Rhea 11181; KEGG R03648

6. isoleucinemdashtRNA ligase, EC 6.1.1.5
   ATP + L-isoleucine + ILE-tRNAs → AMP + Charged-ILE-tRNAs + diphosphate  (system)
   Genes: ileS [WP_044919824.1]
   Rhea 11061; KEGG R03656

7. tryptophanmdashtRNA ligase, EC 6.1.1.2
   ATP + L-tryptophan + TRP-tRNAs → AMP + Charged-TRP-tRNAs + diphosphate  (system)
   Genes: WP_006427890.1
   Rhea 24081; KEGG R03664

8. glutaminyl-tRNA synthetase;glutaminemdashtRNA ligase, EC 6.1.1.18
   ATP + L-glutamine + GLN-tRNAs → AMP + Charged-GLN-tRNAs + diphosphate  (system)
   Genes: NQ508_RS08660 [WP_006427954.1]
   Rhea 20122; KEGG R03652

9. aspartyl-tRNAAsp synthetase;aspartatemdashtRNA ligase;aspartyl-tRNA synthetase, EC 6.1.1.12
   ASP-tRNAs + ATP + L-aspartate → AMP + Charged-ASP-tRNAs + diphosphate  (system)
   Genes: aspS [WP_006427075.1] or aspS [WP_044920267.1]
   Rhea 19650; KEGG R05577

10. alaninemdashtRNA ligase, EC 6.1.1.7
   ALA-tRNAs + ATP + L-alanine → AMP + Charged-ALA-tRNAs + diphosphate  (system)
   Genes: alaS [WP_044919536.1]
   Rhea 12541; KEGG R03038

11. phenylalaninemdashtRNA ligase, EC 6.1.1.20
   ATP + L-phenylalanine + PHE-tRNAs → AMP + Charged-PHE-tRNAs + diphosphate  (system)
   Genes: pheT [WP_006426296.1] or pheS [WP_044919403.1]
   Rhea 19414; KEGG R03660

12. leucinemdashtRNA ligase, EC 6.1.1.4
   ATP + L-leucine + LEU-tRNAs → AMP + Charged-LEU-tRNAs + diphosphate  (system)
   Genes: leuS [WP_006426252.1]
   Rhea 11689; KEGG R03657

13. tyrosinemdashtRNA ligase, EC 6.1.1.1
   ATP + L-tyrosine + TYR-tRNAs → AMP + Charged-TYR-tRNAs + diphosphate  (system)
   Genes: tyrS [WP_006427792.1]
   Rhea 10221; KEGG R02918

14. L-serine:tRNASer ligase (AMP-forming);seryl-tRNAser synthetase, EC 6.1.1.11
   ATP + L-serine + SER-tRNAs → AMP + Charged-SER-tRNAs + diphosphate  (system)
   Genes: serS [WP_006427141.1]
   Rhea 12293; KEGG R03662

15. cysteinemdashtRNA ligase, EC 6.1.1.16
   ATP + L-cysteine + CYS-tRNAs → AMP + Charged-CYS-tRNAs + diphosphate  (system)
   Genes: cysS [WP_006427965.1]
   Rhea 17774; KEGG R03650

16. argininemdashtRNA ligase, EC 6.1.1.19
   L-arginine + ARG-tRNAs + ATP → AMP + Charged-ARG-tRNAs + diphosphate  (system)
   Genes: argS [WP_044919791.1]
   Rhea 20302; KEGG R03646

Genes: lysS, NQ508_RS11830, thrS, gltX, asnS, ileS, WP_006427890.1, NQ508_RS08660, aspS, alaS, pheT, pheS, leuS, tyrS, serS, cysS, argS

Subsystem: tRNA charging